acAMD-5_SEED_model (celawson87/reverseEcology): Pantothenate and CoA biosynthesis
Organism: an organism or community that the file does not name
9 reactions and 6 genes.
The model file names no subsystems; reactions are grouped by the subsystem or pathway that their identifiers have in BiGG, VMH, KEGG or MetaCyc, so a group may be only a fragment of its pathway.

1. ATP:pantothenate 4'-phosphotransferase (rxn12510_c0), EC 2.7.1.33
   ATP + PAN ⇌ 4-phosphopantothenate + ADP  (cytosol_0)
   Genes: acAMD-5_CDS_810

2. phosphopantothenate-cysteine ligase (rxn09177_c0), EC 6.3.2.5
   L-Cysteine + 4-phosphopantothenate + CTP → PPi + (R)-4'-Phosphopantothenoyl-L-cysteine + CMP  (cytosol_0)
   Genes: acAMD-5_CDS_278

3. N-[(R)-4'-Phosphopantothenoyl]-L-cysteine carboxy-lyase (rxn02341_c0), EC 4.1.1.36
   H+ + (R)-4'-Phosphopantothenoyl-L-cysteine → CO2 + Phosphopantetheine  (cytosol_0)
   Genes: acAMD-5_CDS_278 and acAMD-5_CDS_278

4. ATP:pantetheine-4'-phosphate adenylyltransferase (rxn02175_c0), EC 2.7.7.3
   ATP + Phosphopantetheine ⇌ Dephospho-CoA + PPi  (cytosol_0)
   Genes: acAMD-5_CDS_883

5. 4 Phosphopantothenate L cysteine ligase (rxn12512_c0), EC 6.3.2.5
   ATP + L-Cysteine + 4-phosphopantothenate → AMP + PPi + (R)-4'-Phosphopantothenoyl-L-cysteine  (cytosol_0)
   Genes: acAMD-5_CDS_278

6. 2,3-Dihydroxy-3-methylbutanoate:NADP+ oxidoreductase (isomerizing) (rxn02186_c0), EC 1.1.1.86
   H+ + ALCTT + NADPH ⇌ NADP + 2,3-Dihydroxy-isovalerate  (cytosol_0)
   Genes: acAMD-5_CDS_860

7. 2,3-Dihydroxy-3-methylbutanoate hydro-lyase (rxn00898_c0), EC 4.2.1.9
   2,3-Dihydroxy-isovalerate → 3-Methyl-2-oxobutanoate + H2O  (cytosol_0)
   Genes: acAMD-5_CDS_857

8. 5,10-Methylenetetrahydrofolate:3-methyl-2-oxobutanoate (rxn00912_c0), EC 2.1.2.11
   3-Methyl-2-oxobutanoate + H2O + 5-10-Methylenetetrahydrofolate ⇌ 2-Dehydropantoate + Tetrahydrofolate  (cytosol_0)
   Genes: acAMD-5_CDS_96

9. Pantoate NADP 2 oxidoreductase (rxn01790_c0), EC 1.1.1.169
   NADP + Pantoate ⇌ H+ + 2-Dehydropantoate + NADPH  (cytosol_0)
   Genes: acAMD-5_CDS_860